One subsystem of AGORA2 Moraxella catarrhalis CO72, a genome-scale metabolic model of Moraxella catarrhalis CO72, version 2.01: 4 reactions and 3 genes.
Reactions are grouped by the subsystem they have in other AGORA2 strains.

1. (3S)-3-Hydroxyacyl-CoA:NAD+ oxidoreductase
   (Hydroxymethylphenyl)succinyl-CoA + NAD+ <=> Benzoylsuccinyl-CoA + H+ + NADH  (cytoplasm)
   Genes: E9W_RS00165

2. 3-Methylbenzaldehyde: NADP+ Oxidoreductase
   3-Methylbenzaldehyde + H2O + NADP+ <=> 2 H+ + m-toluate + NADPH  (cytoplasm)
   Genes: WP_003656687.1

3. benzaldehyde:NADP+ oxidoreductase
   Benzaldehyde + H2O + NADP+ <=> benzoate + 2 H+ + NADPH  (cytoplasm)
   Genes: WP_003656687.1

4. 4-Carboxymethyl-4-methylbut-2-en-1,4-olide methylmutase
   4-Methylmuconolactone <=> 3-Methylmuconolactone  (cytoplasm)
   Genes: purE

Genes: E9W_RS00165, WP_003656687.1, purE

Subsystem: Toluene degradation